Reactions with no subsystem in an organism or community that the file does not name
Subsystem of bin_37_operams (gzampieri/coco_paper), a genome-scale metabolic model of an organism or community that the file does not name. It holds 14 reactions and 12 genes.

- D-Fructose 1,6-bisphosphate + Methylglyoxal -> Glyceraldehyde 3-phosphate + 6-deoxy-5-ketofructose 1-phosphate in the cytosol. 6 deoxy 5 ketofructose 1 phosphate synthase 2 (from fdp) (EC 2.2.1.11), no gene assigned.
- Glyceraldehyde 3-phosphate + NADP+ + Phosphate <-> 3-Phospho-D-glyceroyl phosphate + H+ + NADPH in the cytosol. GAPD nadp (EC 1.2.1.59), encoded by bin_37_operams__7_67.
- O2 + 2 Coenzyme ferredoxin 420-2 (reduced) -> 2 H2O + 2 Coenzyme ferredoxin 420-2 (oxidized) in the cytosol. F4H2O, encoded by bin_37_operams__4_326.
- D-Ribose 1,5-bisphosphate -> D-Ribulose 1,5-bisphosphate in the cytosol. RBPI (EC 5.3.1.29), encoded by bin_37_operams__5_52.
- Acetaldehyde + H2O + Ferredoxin (oxidized form 4:2) -> Acetate + 3 H+ + Ferredoxin (reduced form 4:2) in the cytosol. Acetaldehyde:ferredoxin oxidoreductase, encoded by bin_37_operams__1_245.
- H+ + NADH + 2 NADP+ + Ferredoxin (reduced form 4:2) -> NAD+ + 2 NADPH + Ferredoxin (oxidized form 4:2) in the cytosol. Ferredoxin : nadp reductase, encoded by bin_37_operams__8_133.
- CoA + Pyruvate + Ferredoxin (oxidized form 4:2) <-> Acetyl-CoA + CO2 + H+ + Ferredoxin (reduced form 4:2) in the cytosol. Pyruvate synthase, no gene assigned.
- Acetoacetyl-CoA + Acetyl-CoA + H2O -> CoA + H+ + Hydroxymethylglutaryl CoA C27H39N7O20P3S in the cytosol. Hydroxymethylglutaryl CoA synthase (ir) (EC 2.3.3.10), encoded by bin_37_operams__1_287.
- 2 H+ + 2 NADPH + Hydroxymethylglutaryl CoA C27H39N7O20P3S -> CoA + 2 NADP+ + R Mevalonate in the cytosol. Hydroxymethylglutaryl CoA reductase (ir) (EC 1.1.1.34), encoded by bin_37_operams__5_142.
- 16 ATP + 16 H2O + 4 Ferredoxin (reduced form 4:2) + Nitrogen -> 16 ADP + 6 H+ + H2 + 2 Ammonium + 16 Phosphate + 4 Ferredoxin (oxidized form 4:2) in the cytosol. Nitrogenase, encoded by (bin_37_operams__12_5 and bin_37_operams__12_6) or (bin_37_operams__12_5 and bin_37_operams__8_40) or (bin_37_operams__12_14 and bin_37_operams__12_5 and bin_37_operams__12_6) or (bin_37_operams__12_14 and bin_37_operams__12_5 and bin_37_operams__8_40).
- H2 + 2 Ferredoxin (oxidized) 2[4Fe-4S] <-> 2 H+ + 2 Ferredoxin (reduced) 2[4Fe-4S] in the cytosol. ECHH 0, no gene assigned.
- L-Glutamate + Mercaptopyruvate -> 2-Oxoglutarate + L-Cysteine in the cytosol. Cysteine transaminase irreversible (EC 2.6.1.3), no gene assigned.
- 2-Oxoglutarate + H+ + NADPH + Ammonium -> L-Glutamate + H2O + NADP+ in the cytosol. Glutamate dehydrogenase  NADP (EC 1.4.1.4), encoded by bin_37_operams__4_262.
- 0.00021571 10-Formyltetrahydrofolate + 0.0241827 2-O-(3'-hydroxy)phytanyl-3-O-phytanyl-sn-glycero-l-phosphoethanolamine + 0.0241827 2-O-(3'-hydroxy)phytanyl-3-O-phytanyl-sn-glycerol-1-phospho-3'-sn-glycerol + 0.0241827 2-O-(3'-hydroxyl)phytanyl-3-O-phytanyl-sn-glycero-1-phospho-myo-inositol + 0.0241827 2-O-(3'-hydroxy)phytanyl-3-O-phytanyl-sn-glycero-l-phosphoserine + 0.496896 L-Alanine + 0.00021571 S-Adenosyl-L-methionine + 0.286122 L-Arginine + 0.233175 L-Asparagine + 0.233175 L-Aspartate + 52.3555 ATP + 0.00503485 Calcium + 0.00503485 Chloride + 0.00055717 CoA + 9.6731e-05 Co2+ + 0.129144 CTP + 0.000685823 Cu2+ + 0.0885862 L-Cysteine + 0.0253106 DATP + 0.0261338 DCTP + 0.0261338 DGTP + 0.0241827 2,3-O-phytanyl-sn-glycero-1-phosphoethanolamine + 0.0241827 2,3-di-O-phytanyl-sn-glycerol-1-phospho-3'-sn-glycerol + 0.0241827 2,3-O-phytanyl-sn-glycero-1-phospho-myo-inositol + 0.0241827 2,3-O-phytanyl-sn-glycero-1-phosphoserine + 0.0253106 DTTP + 0.00021571 FAD + 0.00649548 Fe2+ + 0.00755275 Fe3+ + 0.0241827 Glucosaminyl archaetidyl-myo-inositol + 0.254557 L-Glutamine + 0.254557 L-Glutamate + 0.592611 Glycine + 0.208064 GTP + 47.0127 H2O + 0.091641 L-Histidine + 0.281032 L-Isoleucine + 0.188812 Potassium + 0.435803 L-Leucine + 0.331943 L-Lysine + 0.148662 L-Methionine + 0.00839141 Magnesium + 0.00021571 5,10-Methylenetetrahydrofolate + 0.000668411 Mn2+ + 9.6731e-05 Menaquinol 8 + 0.00177114 NAD+ + 0.000432387 NADP+ + 0.179209 L-Phenylalanine + 0.213829 L-Proline + 0.00021571 Pyridoxal 5'-phosphate + 0.00021571 Riboflavin + 0.208738 L-Serine + 0.00419619 Sulfate + 0.00021571 5,6,7,8-Tetrahydrofolate + 0.00021571 Thiamine diphosphate + 0.245394 L-Threonine + 0.0549848 L-Tryptophan + 0.133388 L-Tyrosine + 0.139393 UTP + 0.409329 L-Valine + 0.000329853 Zinc -> 52.1864 ADP + 52.1864 H+ + 52.1822 Phosphate + 0.748604 Diphosphate in the cytosol. Biomass reaction, no gene assigned.